One subsystem of Lreu (Lactobacillus_reuteri_MM41A_GEM), a genome-scale metabolic model of Limosilactobacillus reuteri: 106 reactions and 28 genes.
The model file names no subsystems; reactions are grouped by the subsystem or pathway that their identifiers have in BiGG, VMH, KEGG or MetaCyc, so a group may be only a fragment of its pathway.

- Acetyl-CoA + D-Glucosamine 1-phosphate → N-Acetyl-D-glucosamine 1-phosphate + Coenzyme A + proton in the cytosol. glucosamine 1 phosphate N acetyltransferase (EC 2.3.1.157, 2.3.1.4), encoded by MBLCLPDI_00238.
- N-Acetyl-D-glucosamine 1-phosphate + proton + UTP → Diphosphate + UDP-N-acetyl-D-glucosamine in the cytosol. UDP N acetylglucosamine diphosphorylase (EC 2.7.7.23), encoded by MBLCLPDI_00238.
- UDP-N-acetyl-D-glucosamine ⇌ UDP-N-acetyl-D-mannosamine in the cytosol. UDP N acetylglucosamine 2 epimerase (EC 5.1.3.14), encoded by MBLCLPDI_00341.
- Phosphoenolpyruvate + UDP-N-acetyl-D-glucosamine → hydrogenphosphate + UDP-N-acetyl-3-O-(1-carboxyvinyl)-D-glucosamine in the cytosol. UDP N acetylglucosamine 1 carboxyvinyltransferase (EC 2.5.1.7), encoded by MBLCLPDI_00519 or MBLCLPDI_00250.
- proton + Nicotinamide adenine dinucleotide phosphate - reduced + UDP-N-acetyl-3-O-(1-carboxyvinyl)-D-glucosamine → Nicotinamide adenine dinucleotide phosphate + UDP-N-acetylmuramate in the cytosol. UDP N acetylenolpyruvoylglucosamine reductase (EC 1.3.1.98), encoded by MBLCLPDI_00444.
- L-Alanine + ATP(4-) + UDP-N-acetylmuramate → ADP + proton + hydrogenphosphate + UDP-N-acetylmuramoyl-L-alanine in the cytosol. UDP N acetylmuramoyl L alanine synthetase (EC 6.3.2.8), encoded by MBLCLPDI_01385.
- ATP(4-) + D-Glutamate + UDP-N-acetylmuramoyl-L-alanine → ADP + proton + hydrogenphosphate + UDP-N-acetylmuramoyl-L-alanyl-D-glutamate in the cytosol. UDP N acetylmuramoyl L alanyl D glutamate synthetase (EC 6.3.2.9), encoded by MBLCLPDI_00671.
- meso-2,6-Diaminoheptanedioate + ATP(4-) + UDP-N-acetylmuramoyl-L-alanyl-D-glutamate → ADP + proton + hydrogenphosphate + UDP-N-acetylmuramoyl-L-alanyl-D-gamma-glutamyl-meso-2,6-diaminopimelate in the cytosol. UDP N acetylmuramoyl L alanyl D glutamyl meso 2 6 diaminopimelate synthetase (EC 6.3.2.13), encoded by MBLCLPDI_02102.
- D-Alanyl-D-alanine + ATP(4-) + UDP-N-acetylmuramoyl-L-alanyl-D-gamma-glutamyl-meso-2,6-diaminopimelate → ADP + proton + hydrogenphosphate + UDP-N-acetylmuramoyl-L-alanyl-D-glutamyl-meso-2,6-diaminopimeloyl-D-alanyl-D-alanine in the cytosol. UDP-N-acetylmuramoyl-L-alanyl-D-glutamyl-meso-2,6-diaminopimeloyl-D-alanyl-D-alanine synthetase (EC 6.3.2.10), encoded by G_MBLCLPDI_00261.
- Undecaprenyl phosphate + UDP-N-acetylmuramoyl-L-alanyl-D-glutamyl-meso-2,6-diaminopimeloyl-D-alanyl-D-alanine → Undecaprenyl-diphospho-N-acetylmuramoyl-L-alanyl-D-glutamyl-meso-2,6-diaminopimeloyl-D-alanyl-D-alanine + UMP in the cytosol. Phospho-N-acetylmuramoyl-pentapeptide-transferase (meso-2,6-diaminopimelate) (EC 2.7.8.13), encoded by G_MBLCLPDI_00670.
- UDP-N-acetyl-D-glucosamine + Undecaprenyl-diphospho-N-acetylmuramoyl-L-alanyl-D-glutamyl-meso-2,6-diaminopimeloyl-D-alanyl-D-alanine → proton + Undecaprenyl-diphospho-N-acetylmuramoyl-(N-acetylglucosamine)-L-ala-D-glu-meso-2,6-diaminopimeloyl-D-ala-D-ala + UDP in the cytosol. UDP-N-acetylglucosamine-N-acetylmuramyl-(pentapeptide)pyrophosphoryl-undecaprenol N-acetylglucosamine transferase (EC 2.4.1.227), encoded by G_MBLCLPDI_00672.
- D-Glucose 1-phosphate + proton + UTP ⇌ Diphosphate + UDPglucose in the cytosol. UTP glucose 1 phosphate uridylyltransferase (EC 2.7.7.64, 2.7.7.9), encoded by MBLCLPDI_00403.
- D-Fructose 6-phosphate + L-Glutamine → D-Glucosamine 6-phosphate + L-Glutamate in the cytosol. glutamine fructose 6 phosphate transaminase (EC 2.6.1.16), encoded by MBLCLPDI_00451.
- D-Glucosamine 1-phosphate ⇌ D-Glucosamine 6-phosphate in the cytosol. phosphoglucosamine mutase (EC 5.4.2.10), encoded by MBLCLPDI_00450.
- D-Glutamate ⇌ L-Glutamate in the cytosol. glutamate racemase (EC 5.1.1.3), encoded by MBLCLPDI_00591.
- H2O + 1D-myo-Inositol 1-phosphate → myo-Inositol + hydrogenphosphate in the cytosol. myo inositol 1 phosphatase (EC 3.1.3.25), encoded by MBLCLPDI_00718.
- dTDP 6 deoxy L mannose + Nicotinamide adenine dinucleotide phosphate ⇌ dTDP 4 dehydro 6 deoxy L mannose + proton + Nicotinamide adenine dinucleotide phosphate - reduced in the cytosol. dTDP 4 dehydrorhamnose reductase (EC 1.1.1.133), encoded by MBLCLPDI_01180.
- dTDPglucose → dTDP 4 dehydro 6 deoxy D glucose + H2O in the cytosol. dTDPglucose 4 6 dehydratase (EC 4.2.1.46), encoded by MBLCLPDI_01181.
- UDPgalactose → UDP-D-galacto-1,4-furanose in the cytosol. UDPgalactopyranose mutase (EC 5.4.99.9), encoded by MBLCLPDI_01524.
- 2 D-Alanine + ATP(4-) ⇌ ADP + D-Alanyl-D-alanine + proton + hydrogenphosphate in the cytosol. D-alanine-D-alanine ligase (reversible) (EC 6.3.2.4), encoded by MBLCLPDI_00526.
- dTDPglucose → dTDP 4 dehydro 6 deoxy D glucose + H2O in the cytosol. DTDPglucose 4 6 dehydratase, encoded by MBLCLPDI_01181.
- Acetoacetyl-ACP + proton + Nicotinamide adenine dinucleotide phosphate - reduced ⇌ (3R)-3-Hydroxyacyl-[acyl-carrier protein] + Nicotinamide adenine dinucleotide phosphate in the cytosol. 3-oxoacyl-[acyl-carrier-protein] reductase (n-C4:0) (EC 1.1.1.100), encoded by G_MBLCLPDI_00742 or G_MBLCLPDI_01084.
- (3R)-3-Hydroxyacyl-[acyl-carrier protein] → But-2-enoyl-[acyl-carrier protein] + H2O in the cytosol. 3-hydroxyacyl-[acyl-carrier-protein] dehydratase (n-C4:0) (EC 4.2.1.58), encoded by G_MBLCLPDI_01081.
- But-2-enoyl-[acyl-carrier protein] + proton + Nicotinamide adenine dinucleotide - reduced → Butyryl-ACP (n-C4:0ACP) + Nicotinamide adenine dinucleotide in the cytosol. Enoyl-[acyl-carrier-protein] reductase (NADH) (n-C4:0) (EC 2.3.1.-), encoded by G_MBLCLPDI_01077.
- Butyryl-ACP (n-C4:0ACP) + proton + Malonyl-[acyl-carrier protein] → 3-Oxohexanoyl-[acyl-carrier protein] + Acyl carrier protein + CO2 in the cytosol. 3-oxoacyl-[acyl-carrier-protein] synthase (n-C6:0) (EC 2.3.1.86), encoded by G_MBLCLPDI_01083.
- 3-Oxohexanoyl-[acyl-carrier protein] + proton + Nicotinamide adenine dinucleotide phosphate - reduced ⇌ (R)-3-Hydroxyhexanoyl-[acyl-carrier protein] + Nicotinamide adenine dinucleotide phosphate in the cytosol. 3-oxoacyl-[acyl-carrier-protein] reductase (n-C6:0) (EC 1.1.1.100, 2.3.1.-, 2.3.1.85), encoded by G_MBLCLPDI_00742 or G_MBLCLPDI_01084.
- (R)-3-Hydroxyhexanoyl-[acyl-carrier protein] → H2O + Trans-Hex-2-enoyl-[acyl-carrier protein] in the cytosol. 3-hydroxyacyl-[acyl-carrier-protein] dehydratase (n-C6:0) (EC 2.3.1.-, 2.3.1.85, 2.3.1.86), encoded by G_MBLCLPDI_01081.
- proton + Nicotinamide adenine dinucleotide - reduced + Trans-Hex-2-enoyl-[acyl-carrier protein] → Hexanoyl-ACP (n-C6:0ACP) + Nicotinamide adenine dinucleotide in the cytosol. Enoyl-[acyl-carrier-protein] reductase (NADH) (n-C6:0) (EC 2.3.1.-), encoded by G_MBLCLPDI_01077.
- proton + Hexanoyl-ACP (n-C6:0ACP) + Malonyl-[acyl-carrier protein] → 3-Oxooctanoyl-[acyl-carrier protein] + Acyl carrier protein + CO2 in the cytosol. 3-oxoacyl-[acyl-carrier-protein] synthase (n-C8:0) (EC 2.3.1.86), encoded by G_MBLCLPDI_01083.
- 3-Oxooctanoyl-[acyl-carrier protein] + proton + Nicotinamide adenine dinucleotide phosphate - reduced ⇌ (R)-3-Hydroxyoctanoyl-[acyl-carrier protein] + Nicotinamide adenine dinucleotide phosphate in the cytosol. 3-oxoacyl-[acyl-carrier-protein] reductase (n-C8:0) (EC 1.1.1.100, 2.3.1.-, 2.3.1.85), encoded by G_MBLCLPDI_00742 or G_MBLCLPDI_01084.
- (R)-3-Hydroxyoctanoyl-[acyl-carrier protein] → H2O + Trans-Oct-2-enoyl-[acyl-carrier protein] in the cytosol. 3-hydroxyacyl-[acyl-carrier-protein] dehydratase (n-C8:0) (EC 2.3.1.-, 2.3.1.85, 2.3.1.86), encoded by G_MBLCLPDI_01081.
- proton + Nicotinamide adenine dinucleotide - reduced + Trans-Oct-2-enoyl-[acyl-carrier protein] → Nicotinamide adenine dinucleotide + Octanoyl-ACP (n-C8:0ACP) in the cytosol. Enoyl-[acyl-carrier-protein] reductase (NADH) (n-C8:0) (EC 2.3.1.-), encoded by G_MBLCLPDI_01077.
- proton + Malonyl-[acyl-carrier protein] + Octanoyl-ACP (n-C8:0ACP) → 3-Oxodecanoyl-[acyl-carrier protein] + Acyl carrier protein + CO2 in the cytosol. 3-oxoacyl-[acyl-carrier-protein] synthase (n-C10:0) (EC 2.3.1.86), encoded by G_MBLCLPDI_01083.
- 3-Oxodecanoyl-[acyl-carrier protein] + proton + Nicotinamide adenine dinucleotide phosphate - reduced ⇌ (R)-3-Hydroxydecanoyl-[acyl-carrier protein] + Nicotinamide adenine dinucleotide phosphate in the cytosol. 3-oxoacyl-[acyl-carrier-protein] reductase (n-C10:0) (EC 1.1.1.100, 2.3.1.-, 2.3.1.85), encoded by G_MBLCLPDI_00742 or G_MBLCLPDI_01084.
- (R)-3-Hydroxydecanoyl-[acyl-carrier protein] → H2O + Trans-Dec-2-enoyl-[acyl-carrier protein] in the cytosol. 3-hydroxyacyl-[acyl-carrier-protein] dehydratase (n-C10:0) (EC 2.3.1.-, 2.3.1.85, 2.3.1.86), encoded by G_MBLCLPDI_01081.
- proton + Nicotinamide adenine dinucleotide - reduced + Trans-Dec-2-enoyl-[acyl-carrier protein] → Decanoyl-ACP (n-C10:0ACP) + Nicotinamide adenine dinucleotide in the cytosol. Enoyl-[acyl-carrier-protein] reductase (NADH) (n-C10:0) (EC 2.3.1.-), encoded by G_MBLCLPDI_01077.
- Decanoyl-ACP (n-C10:0ACP) + proton + Malonyl-[acyl-carrier protein] → 3-Oxododecanoyl-[acyl-carrier protein] + Acyl carrier protein + CO2 in the cytosol. 3-oxoacyl-[acyl-carrier-protein] synthase (n-C12:0) (EC 2.3.1.86), encoded by G_MBLCLPDI_01083.
- 3-Oxododecanoyl-[acyl-carrier protein] + proton + Nicotinamide adenine dinucleotide phosphate - reduced ⇌ (R)-3-Hydroxydodecanoyl-[acyl-carrier protein] + Nicotinamide adenine dinucleotide phosphate in the cytosol. 3-oxoacyl-[acyl-carrier-protein] reductase (n-C12:0) (EC 1.1.1.100, 2.3.1.-, 2.3.1.85), encoded by G_MBLCLPDI_00742 or G_MBLCLPDI_01084.
- (R)-3-Hydroxydodecanoyl-[acyl-carrier protein] → H2O + Trans-Dodec-2-enoyl-[acyl-carrier protein] in the cytosol. 3-hydroxyacyl-[acyl-carrier-protein] dehydratase (n-C12:0) (EC 2.3.1.-, 2.3.1.85, 2.3.1.86), encoded by G_MBLCLPDI_01081.
- proton + Nicotinamide adenine dinucleotide - reduced + Trans-Dodec-2-enoyl-[acyl-carrier protein] → Dodecanoyl-ACP (n-C12:0ACP) + Nicotinamide adenine dinucleotide in the cytosol. Enoyl-[acyl-carrier-protein] reductase (NADH) (n-C12:0) (EC 2.3.1.-), encoded by G_MBLCLPDI_01077.
- Dodecanoyl-ACP (n-C12:0ACP) + proton + Malonyl-[acyl-carrier protein] → 3-Oxotetradecanoyl-[acyl-carrier protein] + Acyl carrier protein + CO2 in the cytosol. 3-oxoacyl-[acyl-carrier-protein] synthase (n-C14:0) (EC 2.3.1.86), encoded by G_MBLCLPDI_01083.
- 3-Oxotetradecanoyl-[acyl-carrier protein] + proton + Nicotinamide adenine dinucleotide phosphate - reduced ⇌ (R)-3-Hydroxytetradecanoyl-[acyl-carrier protein] + Nicotinamide adenine dinucleotide phosphate in the cytosol. 3-oxoacyl-[acyl-carrier-protein] reductase (n-C14:0) (EC 1.1.1.100, 2.3.1.-, 2.3.1.85), encoded by G_MBLCLPDI_00742 or G_MBLCLPDI_01084.
- (R)-3-Hydroxytetradecanoyl-[acyl-carrier protein] → H2O + Trans-Tetradec-2-enoyl-[acyl-carrier protein] in the cytosol. 3-hydroxyacyl-[acyl-carrier-protein] dehydratase (n-C14:0) (EC 2.3.1.-, 2.3.1.85, 2.3.1.86), encoded by G_MBLCLPDI_01081.
- proton + Nicotinamide adenine dinucleotide - reduced + Trans-Tetradec-2-enoyl-[acyl-carrier protein] → Myristoyl-ACP (n-C14:0ACP) + Nicotinamide adenine dinucleotide in the cytosol. Enoyl-[acyl-carrier-protein] reductase (NADH) (n-C14:0) (EC 2.3.1.-), encoded by G_MBLCLPDI_01077.
- proton + Malonyl-[acyl-carrier protein] + Myristoyl-ACP (n-C14:0ACP) → 3-Oxohexadecanoyl-[acyl-carrier protein] + Acyl carrier protein + CO2 in the cytosol. 3-oxoacyl-[acyl-carrier-protein] synthase (n-C16:0) (EC 2.3.1.86), encoded by G_MBLCLPDI_01083.
- 3-Oxohexadecanoyl-[acyl-carrier protein] + proton + Nicotinamide adenine dinucleotide phosphate - reduced ⇌ R-3-hydroxypalmitoyl-[acyl-carrier protein] + Nicotinamide adenine dinucleotide phosphate in the cytosol. 3-oxoacyl-[acyl-carrier-protein] reductase (n-C16:0) (EC 1.1.1.100, 2.3.1.-, 2.3.1.85), encoded by G_MBLCLPDI_00742 or G_MBLCLPDI_01084.
- R-3-hydroxypalmitoyl-[acyl-carrier protein] → H2O + Trans-Hexadec-2-enoyl-[acyl-carrier protein] in the cytosol. 3-hydroxyacyl-[acyl-carrier-protein] dehydratase (n-C16:0) (EC 2.3.1.-, 2.3.1.85, 2.3.1.86), encoded by G_MBLCLPDI_01081.
- proton + Nicotinamide adenine dinucleotide - reduced + Trans-Hexadec-2-enoyl-[acyl-carrier protein] → Nicotinamide adenine dinucleotide + Palmitoyl-ACP (n-C16:0ACP) in the cytosol. Enoyl-[acyl-carrier-protein] reductase (NADH) (n-C16:0) (EC 1.3.1.9), encoded by G_MBLCLPDI_01077.
- proton + Malonyl-[acyl-carrier protein] + Palmitoyl-ACP (n-C16:0ACP) → 3-Oxooctadecanoyl-[acyl-carrier protein] + Acyl carrier protein + CO2 in the cytosol. 3-oxoacyl-[acyl-carrier-protein] synthase (n-C18:0) (EC 2.3.1.41), encoded by G_MBLCLPDI_01083.
- 3-Oxooctadecanoyl-[acyl-carrier protein] + proton + Nicotinamide adenine dinucleotide phosphate - reduced ⇌ (R)-3-Hydroxyoctadecanoyl-[acyl-carrier protein] + Nicotinamide adenine dinucleotide phosphate in the cytosol. 3-oxoacyl-[acyl-carrier-protein] reductase (n-C18:0) (EC 1.1.1.100), encoded by G_MBLCLPDI_00742 or G_MBLCLPDI_01084.
- (R)-3-Hydroxyoctadecanoyl-[acyl-carrier protein] → H2O + Trans-octadec-2-enoyl-[acyl-carrier protein] in the cytosol. 3-hydroxyacyl-[acyl-carrier-protein] dehydratase (n-C18:0) (EC 2.3.1.-, 4.2.1.-, 4.2.1.61), encoded by G_MBLCLPDI_01081.
- proton + Nicotinamide adenine dinucleotide - reduced + Trans-octadec-2-enoyl-[acyl-carrier protein] → Nicotinamide adenine dinucleotide + Octadecanoyl-ACP (n-C18:0ACP) in the cytosol. Enoyl-[acyl-carrier-protein] reductase (NADH) (n-C18:0) (EC 1.3.1.9), encoded by G_MBLCLPDI_01077.
- proton + Nicotinamide adenine dinucleotide phosphate - reduced + Trans-octadec-2-enoyl-[acyl-carrier protein] → Nicotinamide adenine dinucleotide phosphate + Octadecanoyl-ACP (n-C18:0ACP) in the cytosol. Enoyl-[acyl-carrier-protein] reductase (NADPH) (n-C18:0) (EC 1.3.1.10), encoded by G_MBLCLPDI_01077.
- Acyl carrier protein + ATP(4-) + Tetradecanoate (n-C14:0) → AMP + Myristoyl-ACP (n-C14:0ACP) + Diphosphate in the cytosol. Acyl-[acyl-carrier-protein] synthetase (n-C14:0) (EC 6.2.1.20), encoded by G_MBLCLPDI_01292.
- Acyl carrier protein + ATP(4-) + Hexadecanoate (n-C16:0) → AMP + Palmitoyl-ACP (n-C16:0ACP) + Diphosphate in the cytosol. Acyl-[acyl-carrier-protein] synthetase  (n-C16:0) (EC 6.2.1.20), encoded by G_MBLCLPDI_01292.
- Acyl carrier protein + ATP(4-) + Hexadecenoate (n-C16:1) → AMP + Cis-hexadec-9-enoyl-[acyl-carrier protein] (n-C16:1) + Diphosphate in the cytosol. Acyl-[acyl-carrier-protein] synthetase  (n-C16:1), encoded by G_MBLCLPDI_01292.
- proton + Cis-hexadec-9-enoyl-[acyl-carrier protein] (n-C16:1) + Malonyl-[acyl-carrier protein] → 3-oxo-cis-vacc-11-enoyl-[acyl-carrier protein] + Acyl carrier protein + CO2 in the cytosol. 3-oxoacyl-[acyl-carrier-protein] synthase (n-C18:1) (EC 2.3.1.179), encoded by G_MBLCLPDI_01083.
- 3-oxo-cis-vacc-11-enoyl-[acyl-carrier protein] + proton + Nicotinamide adenine dinucleotide phosphate - reduced → (R)-3-hydroxy-cis-vacc-11-enoyl-[acyl-carrier protein] + Nicotinamide adenine dinucleotide phosphate in the cytosol. 3-oxoacyl-[acyl-carrier-protein] reductase (n-C18:1) (EC 1.1.1.100), encoded by G_MBLCLPDI_00742 or G_MBLCLPDI_01084.
- (R)-3-hydroxy-cis-vacc-11-enoyl-[acyl-carrier protein] → H2O + Trans-3-cis-11-vacceoyl-[acyl-carrier protein] in the cytosol. 3-hydroxyacyl-[acyl-carrier-protein] dehydratase (n-C18:1) (EC 4.2.1.61), encoded by G_MBLCLPDI_01081.
- proton + Nicotinamide adenine dinucleotide - reduced + Trans-3-cis-11-vacceoyl-[acyl-carrier protein] → Nicotinamide adenine dinucleotide + Cis-octadec-11-enoyl-[acyl-carrier protein] (n-C18:1) in the cytosol. Enoyl-[acyl-carrier-protein] reductase (NADH) (n-C18:1) (EC 1.3.1.9), encoded by G_MBLCLPDI_01077.
- proton + Nicotinamide adenine dinucleotide phosphate - reduced + Trans-3-cis-11-vacceoyl-[acyl-carrier protein] → Nicotinamide adenine dinucleotide phosphate + Cis-octadec-11-enoyl-[acyl-carrier protein] (n-C18:1) in the cytosol. Enoyl-[acyl-carrier-protein] reductase (NADPH) (n-C18:1) (EC 1.3.1.10), encoded by G_MBLCLPDI_01077.
- Acyl carrier protein + ATP(4-) + Octadecenoate (n-C18:1) → AMP + Cis-octadec-11-enoyl-[acyl-carrier protein] (n-C18:1) + Diphosphate in the cytosol. Acyl-[acyl-carrier-protein] synthetase  (n-C18:1), encoded by G_MBLCLPDI_01292.
- Acyl carrier protein + ATP(4-) + Octadecanoate (n-C18:0) → AMP + Octadecanoyl-ACP (n-C18:0ACP) + Diphosphate in the cytosol. Acyl-[acyl-carrier-protein] synthetase  (n-C18:0) (EC 6.2.1.20), encoded by G_MBLCLPDI_01292.
- Acyl carrier protein + ATP(4-) + Dodecanoate (n-C12:0) → AMP + Dodecanoyl-ACP (n-C12:0ACP) + Diphosphate in the cytosol. Acyl-[acyl-carrier-protein] synthetase  (n-C12:0) (EC 6.2.1.), encoded by G_MBLCLPDI_01292.
- Acyl carrier protein + ATP(4-) + Decanoate (n-C10:0) → AMP + Decanoyl-ACP (n-C10:0ACP) + Diphosphate in the cytosol. Acyl-[acyl-carrier-protein] synthetase  (n-C10:0) (EC 6.2.1.20), encoded by G_MBLCLPDI_01292.
- Acyl carrier protein + ATP(4-) + Octanoate (n-C8:0) → AMP + Octanoyl-ACP (n-C8:0ACP) + Diphosphate in the cytosol. Acyl-[acyl-carrier-protein] synthetase  (n-C8:0) (EC 6.2.1.), encoded by G_MBLCLPDI_01292.
- H2O + Octanoyl-ACP (n-C8:0ACP) → Acyl carrier protein + proton + Octanoate (n-C8:0) in the cytosol. Fatty-acyl-ACP hydrolase (EC 3.1.2.21), no gene assigned.
- proton + Nicotinamide adenine dinucleotide phosphate - reduced + Trans-Hexadec-2-enoyl-[acyl-carrier protein] → Nicotinamide adenine dinucleotide phosphate + Palmitoyl-ACP (n-C16:0ACP) in the cytosol. Enoyl-[acyl-carrier-protein] reductase (NADPH) (n-C16:0) (EC 1.3.1.10), encoded by G_MBLCLPDI_01077.
- proton + Nicotinamide adenine dinucleotide phosphate - reduced + Trans-Tetradec-2-enoyl-[acyl-carrier protein] → Myristoyl-ACP (n-C14:0ACP) + Nicotinamide adenine dinucleotide phosphate in the cytosol. Enoyl-[acyl-carrier-protein] reductase (NADPH) (n-C14:0) (EC 2.3.1.86), encoded by G_MBLCLPDI_01077.
- proton + Nicotinamide adenine dinucleotide phosphate - reduced + Trans-Dodec-2-enoyl-[acyl-carrier protein] → Dodecanoyl-ACP (n-C12:0ACP) + Nicotinamide adenine dinucleotide phosphate in the cytosol. Enoyl-[acyl-carrier-protein] reductase (NADPH) (n-C12:0) (EC 2.3.1.86), encoded by G_MBLCLPDI_01077.
- proton + Nicotinamide adenine dinucleotide phosphate - reduced + Trans-Dec-2-enoyl-[acyl-carrier protein] → Decanoyl-ACP (n-C10:0ACP) + Nicotinamide adenine dinucleotide phosphate in the cytosol. Enoyl-[acyl-carrier-protein] reductase (NADPH) (n-C10:0) (EC 2.3.1.86), encoded by G_MBLCLPDI_01077.
- Trans-Dec-2-enoyl-[acyl-carrier protein] ⇌ Cis-dec-3-enoyl-[acyl-carrier protein] (n-C10:1) in the cytosol. Trans-2-decenoyl-ACP isomerase, no gene assigned.
- Cis-dec-3-enoyl-[acyl-carrier protein] (n-C10:1) + proton + Malonyl-[acyl-carrier protein] → 3-oxo-cis-dodec-5-enoyl-[acyl-carrier protein] + Acyl carrier protein + CO2 in the cytosol. 3-oxoacyl-[acyl-carrier-protein] synthase (n-C12:1) (EC 2.3.1.41), encoded by G_MBLCLPDI_01083.
- 3-oxo-cis-dodec-5-enoyl-[acyl-carrier protein] + proton + Nicotinamide adenine dinucleotide phosphate - reduced → (R)-3-hydroxy-cis-dodec-5-enoyl-[acyl-carrier protein] + Nicotinamide adenine dinucleotide phosphate in the cytosol. 3-oxoacyl-[acyl-carrier-protein] reductase (n-C12:1) (EC 1.1.1.100), encoded by G_MBLCLPDI_00742 or G_MBLCLPDI_01084.
- (R)-3-hydroxy-cis-dodec-5-enoyl-[acyl-carrier protein] → H2O + Trans-3-cis-5-dodecenoyl-[acyl-carrier protein] in the cytosol. 3-hydroxyacyl-[acyl-carrier-protein] dehydratase (n-C12:1) (EC 4.2.1.61), encoded by G_MBLCLPDI_01081.
- proton + Nicotinamide adenine dinucleotide - reduced + Trans-3-cis-5-dodecenoyl-[acyl-carrier protein] → Cis-dodec-5-enoyl-[acyl-carrier protein] (n-C12:1) + Nicotinamide adenine dinucleotide in the cytosol. Enoyl-[acyl-carrier-protein] reductase (NADH) (n-C12:1) (EC 1.3.1.9), encoded by G_MBLCLPDI_01077.
- Cis-dodec-5-enoyl-[acyl-carrier protein] (n-C12:1) + proton + Malonyl-[acyl-carrier protein] → 3-oxo-cis-myristol-7-eoyl-[acyl-carrier protein] + Acyl carrier protein + CO2 in the cytosol. 3-oxoacyl-[acyl-carrier-protein] synthase (n-C14:1) (EC 2.3.1.41), encoded by G_MBLCLPDI_01083.
- 3-oxo-cis-myristol-7-eoyl-[acyl-carrier protein] + proton + Nicotinamide adenine dinucleotide phosphate - reduced → (R)-3-hydroxy-cis-myristol-7-eoyl-[acyl-carrier protein] + Nicotinamide adenine dinucleotide phosphate in the cytosol. 3-oxoacyl-[acyl-carrier-protein] reductase (n-C14:1) (EC 1.1.1.100), encoded by G_MBLCLPDI_00742 or G_MBLCLPDI_01084.
- (R)-3-hydroxy-cis-myristol-7-eoyl-[acyl-carrier protein] → H2O + Trans-3-cis-7-myristoleoyl-[acyl-carrier protein] in the cytosol. 3-hydroxyacyl-[acyl-carrier-protein] dehydratase (n-C14:1) (EC 4.2.1.61), encoded by G_MBLCLPDI_01081.
- proton + Nicotinamide adenine dinucleotide - reduced + Trans-3-cis-7-myristoleoyl-[acyl-carrier protein] → Nicotinamide adenine dinucleotide + Cis-tetradec-7-enoyl-[acyl-carrier protein] (n-C14:1) in the cytosol. Enoyl-[acyl-carrier-protein] reductase (NADH) (n-C14:1) (EC 1.3.1.9), encoded by G_MBLCLPDI_01077.
- proton + Malonyl-[acyl-carrier protein] + Cis-tetradec-7-enoyl-[acyl-carrier protein] (n-C14:1) → 3-oxo-cis-palm-9-eoyl-[acyl-carrier protein] + Acyl carrier protein + CO2 in the cytosol. 3-oxoacyl-[acyl-carrier-protein] synthase (n-C16:1) (EC 2.3.1.41), encoded by G_MBLCLPDI_01083.
- 3-oxo-cis-palm-9-eoyl-[acyl-carrier protein] + proton + Nicotinamide adenine dinucleotide phosphate - reduced → (R)-3-hydroxy-cis-palm-9-eoyl-[acyl-carrier protein] + Nicotinamide adenine dinucleotide phosphate in the cytosol. 3-oxoacyl-[acyl-carrier-protein] reductase (n-C16:1) (EC 1.1.1.100), encoded by G_MBLCLPDI_00742 or G_MBLCLPDI_01084.
- (R)-3-hydroxy-cis-palm-9-eoyl-[acyl-carrier protein] → H2O + Trans-3-cis-9-palmitoleoyl-[acyl-carrier protein] in the cytosol. 3-hydroxyacyl-[acyl-carrier-protein] dehydratase (n-C16:1) (EC 4.2.1.61), encoded by G_MBLCLPDI_01081.
- proton + Nicotinamide adenine dinucleotide - reduced + Trans-3-cis-9-palmitoleoyl-[acyl-carrier protein] → Cis-hexadec-9-enoyl-[acyl-carrier protein] (n-C16:1) + Nicotinamide adenine dinucleotide in the cytosol. Enoyl-[acyl-carrier-protein] reductase (NADH) (n-C16:1) (EC 1.3.1.9), encoded by G_MBLCLPDI_01077.
- proton + Nicotinamide adenine dinucleotide phosphate - reduced + Trans-3-cis-9-palmitoleoyl-[acyl-carrier protein] → Cis-hexadec-9-enoyl-[acyl-carrier protein] (n-C16:1) + Nicotinamide adenine dinucleotide phosphate in the cytosol. Enoyl-[acyl-carrier-protein] reductase (NADPH) (n-C16:1) (EC 1.3.1.10), encoded by G_MBLCLPDI_01077.
- proton + Nicotinamide adenine dinucleotide phosphate - reduced + Trans-3-cis-7-myristoleoyl-[acyl-carrier protein] → Nicotinamide adenine dinucleotide phosphate + Cis-tetradec-7-enoyl-[acyl-carrier protein] (n-C14:1) in the cytosol. Enoyl-[acyl-carrier-protein] reductase (NADPH) (n-C14:1) (EC 1.3.1.10), encoded by G_MBLCLPDI_01077.
- proton + Nicotinamide adenine dinucleotide phosphate - reduced + Trans-3-cis-5-dodecenoyl-[acyl-carrier protein] → Cis-dodec-5-enoyl-[acyl-carrier protein] (n-C12:1) + Nicotinamide adenine dinucleotide phosphate in the cytosol. Enoyl-[acyl-carrier-protein] reductase (NADPH) (n-C12:1) (EC 1.3.1.10), encoded by G_MBLCLPDI_01077.
- proton + Nicotinamide adenine dinucleotide phosphate - reduced + Trans-Oct-2-enoyl-[acyl-carrier protein] → Nicotinamide adenine dinucleotide phosphate + Octanoyl-ACP (n-C8:0ACP) in the cytosol. Enoyl-[acyl-carrier-protein] reductase (NADPH) (n-C8:0) (EC 2.3.1.86), encoded by G_MBLCLPDI_01077.
- proton + Nicotinamide adenine dinucleotide phosphate - reduced + Trans-Hex-2-enoyl-[acyl-carrier protein] → Hexanoyl-ACP (n-C6:0ACP) + Nicotinamide adenine dinucleotide phosphate in the cytosol. Enoyl-[acyl-carrier-protein] reductase (NADPH) (n-C6:0) (EC 2.3.1.86), encoded by G_MBLCLPDI_01077.
- But-2-enoyl-[acyl-carrier protein] + proton + Nicotinamide adenine dinucleotide phosphate - reduced → Butyryl-ACP (n-C4:0ACP) + Nicotinamide adenine dinucleotide phosphate in the cytosol. Enoyl-[acyl-carrier-protein] reductase (NADPH) (n-C4:0) (EC 2.3.1.86), encoded by G_MBLCLPDI_01077.
- Decanoyl-CoA (n-C10:0CoA) + H2O → Coenzyme A + Decanoate (n-C10:0) + proton in the cytosol. Fatty-acid-CoA thioesterase (decanoate) (EC 3.1.2.2), no gene assigned.
- Dodecanoyl-CoA (n-C12:0CoA) + H2O → Coenzyme A + Dodecanoate (n-C12:0) + proton in the cytosol. Fatty-acid-CoA thioesterase (dodecanoate) (EC 3.1.2.2), no gene assigned.
- H2O + Palmitoyl-CoA (n-C16:0CoA) → Coenzyme A + proton + Hexadecanoate (n-C16:0) in the cytosol. Fatty-acid-CoA thioesterase (hexadecanoate) (EC 3.1.2.2, 3.1.2.22), encoded by G_MBLCLPDI_00410.
- H2O + Stearoyl-CoA (n-C18:0CoA) → Coenzyme A + proton + Octadecanoate (n-C18:0) in the cytosol. Fatty-acid-CoA thioesterase (octadecanoate) (EC 3.1.2.2), no gene assigned.
- H2O + Hexanoyl-CoA (n-C6:0CoA) → Coenzyme A + proton + Hexanoate (n-C6:0) in the cytosol. Fatty-acid-CoA thioesterase (hexanoate), no gene assigned.
- ATP(4-) [cytosol] + Coenzyme A [cytosol] + H+ [periplasm] + Tetradecanoate (n-C14:0) [periplasm] → AMP [cytosol] + proton [cytosol] + Diphosphate [cytosol] + Tetradecanoyl-CoA (n-C14:0CoA) [cytosol]. Fatty-acid-CoA ligase (tetradecanoate transport via vectoral Co-A coupling), no gene assigned.
- H2O + Tetradecanoyl-CoA (n-C14:0CoA) → Coenzyme A + proton + Tetradecanoate (n-C14:0) in the cytosol. Fatty-acid-CoA thioesterase (tetradecanoate) (EC 3.1.2.2), encoded by G_MBLCLPDI_00410.
- ATP(4-) [cytosol] + Coenzyme A [cytosol] + H+ [periplasm] + Tetradecenoate (n-C14:1) [periplasm] → AMP [cytosol] + proton [cytosol] + Diphosphate [cytosol] + Tetradecenoyl-CoA (n-C14:1CoA) [cytosol]. Fatty-acid-CoA ligase (tetradecenoate transport via vectoral Co-A coupling), no gene assigned.
- ATP(4-) [cytosol] + Coenzyme A [cytosol] + H+ [periplasm] + Hexadecenoate (n-C16:1) [periplasm] → AMP [cytosol] + proton [cytosol] + Hexadecenoyl-CoA (n-C16:1CoA) [cytosol] + Diphosphate [cytosol]. Fatty-acid-CoA ligase (hexadecenoate transport via vectoral Co-A coupling), no gene assigned.
- H2O + Hexadecenoyl-CoA (n-C16:1CoA) → Coenzyme A + proton + Hexadecenoate (n-C16:1) in the cytosol. Fatty-acid-CoA thioesterase (hexadecenoate), encoded by G_MBLCLPDI_00410.
- 2 Undecaprenyl-diphospho-N-acetylmuramoyl-(N-acetylglucosamine)-L-ala-D-glu-meso-2,6-diaminopimeloyl-D-ala-D-ala → 2 proton + Two linked disacharide pentapeptide murein units (uncrosslinked, middle of chain) + 2 Undecaprenyl diphosphate in the extracellular space. Murein polymerizing transglycosylase, encoded by G_MBLCLPDI_01404.
- Two linked disacharide pentapeptide murein units (uncrosslinked, middle of chain) → D-Alanine + Two disacharide linked murein units, pentapeptide crosslinked tetrapeptide (A2pm->D-ala) (middle of chain) in the extracellular space. Murein crosslinking transpeptidase 1A:(A2pm->D-ala) (periplasm), encoded by G_MBLCLPDI_01404.
- Two linked disacharide pentapeptide murein units (uncrosslinked, middle of chain) → D-Alanyl-D-alanine + Two disacharide linked murein units, pentapeptide corsslinked tripeptide (A2pm->A2pm) (middle of chain) in the extracellular space. Murein crosslinking transpeptidase 1B:(A2pm->A2pm) (periplasm), encoded by G_MBLCLPDI_01404.
- Two linked disacharide pentapeptide murein units (uncrosslinked, middle of chain) + Undecaprenyl-diphospho-N-acetylmuramoyl-(N-acetylglucosamine)-L-ala-D-glu-meso-2,6-diaminopimeloyl-D-ala-D-ala → proton + Three linked disacharide pentapeptide murein units (uncrosslinked, middle of chain) + Undecaprenyl diphosphate in the extracellular space. Murein polymerizing transglycosylase 2 (three linked units), encoded by G_MBLCLPDI_01404.
- Three linked disacharide pentapeptide murein units (uncrosslinked, middle of chain) → 2 D-Alanine + Three disacharide linked murein units (pentapeptide crosslinked tetrapeptide (A2pm->D-ala) tetrapeptide corsslinked tetrapeptide (A2pm->D-ala)) (middle of chain) in the extracellular space. Murein crosslinking transpeptidase 1A:(A2pm->D-ala) (periplasm), encoded by G_MBLCLPDI_01404.
- H2O + Undecaprenyl diphosphate → proton + hydrogenphosphate + Undecaprenyl phosphate in the cytosol. Undecaprenyl-diphosphatase, no gene assigned.

Genes: MBLCLPDI_00238, MBLCLPDI_00403, MBLCLPDI_00451, MBLCLPDI_00591, MBLCLPDI_00718, MBLCLPDI_00450, MBLCLPDI_01180, MBLCLPDI_01181, MBLCLPDI_02102, MBLCLPDI_00341, MBLCLPDI_00519, MBLCLPDI_00250, MBLCLPDI_00671, MBLCLPDI_01385, MBLCLPDI_00444, MBLCLPDI_01524, MBLCLPDI_00526, G_MBLCLPDI_01081, G_MBLCLPDI_00742, G_MBLCLPDI_01084, G_MBLCLPDI_01083, G_MBLCLPDI_01292, G_MBLCLPDI_01077, G_MBLCLPDI_00410, G_MBLCLPDI_01404, G_MBLCLPDI_00670, G_MBLCLPDI_00672, G_MBLCLPDI_00261

Subsystem: Cell Envelope Biosynthesis